A KEGG organism pathway
Organism: Halomonas sp. KO116 (Prokaryotes > Bacteria > other Gammaproteobacteria > Halomonas)
Derived from the reference map by orthology, which does not show that the pathway is active here.

[Genes]
KO116_02441: heat shock protein Hsp20 [K13993]

Name of this pathway: Protein processing in endoplasmic reticulum - Halomonas sp. KO116
KEGG pathway hak04141
Class: Genetic Information Processing > Folding, sorting and degradation

The endoplasmic reticulum (ER) is a subcellular organelle where proteins are folded with the help of lumenal chaperones. Newly synthesized peptides enter the ER via the sec61 pore and are glycosylated. Correctly folded proteins are packaged into transport vesicles that shuttle them to the Golgi complex. Misfolded proteins are retained within the ER lumen in complex with molecular chaperones. Proteins that are terminally misfolded bind to BiP and are directed toward degradation through the proteasome in a process called ER-associated degradation (ERAD). Accumulation of misfolded proteins in the ER causes ER stress and activates a signaling pathway called the unfolded protein response (UPR). In certain severe situations, however, the protective mechanisms activated by the UPR are not sufficient to restore normal ER function and cells die by apoptosis.
